Terpenoid backbone biosynthesis in Salmonella enterica subsp enterica serovar Typhi str CT18
Subsystem of AGORA2 Salmonella enterica subsp enterica serovar Typhi str CT18, a genome-scale metabolic model of Salmonella enterica subsp enterica serovar Typhi str CT18, version 2.01. It holds 18 reactions and 15 genes.

- Glyceraldehyde 3-phosphate + proton + Pyruvate => Carbon dioxide + 1-deoxy-D-xylulose 5-phosphate in the cytosol. 1-deoxy-D-xylulose 5-phosphate synthase (EC 4.1.3.37), encoded by 220341.7.462.peg.
- 1-deoxy-D-xylulose 5-phosphate + proton + Nicotinamide adenine dinucleotide phosphate - reduced <=> 2-C-methyl-D-erythritol 4-phosphate + Nicotinamide adenine dinucleotide phosphate in the cytosol. 1-deoxy-D-xylulose reductoisomerase, reversible (EC 1.1.1.267), encoded by NP_454827.1 or STY0243.
- 2-C-methyl-D-erythritol 4-phosphate + CTP + proton => 4-(cytidine 5-diphospho)-2-C-methyl-D-erythritol + Diphosphate in the cytosol. 2-C-methyl-D-erythritol 4-phosphate cytidylyltransferase (EC 2.7.7.60), encoded by STY3055 or NP_457319.1.
- 4-(cytidine 5-diphospho)-2-C-methyl-D-erythritol + ATP => 2-phospho-4-(cytidine 5-diphospho)-2-C-methyl-D-erythritol + ADP + proton in the cytosol. 4-(cytidine 5-diphospho)-2-C-methyl-D-erythritol kinase (EC 2.7.1.148), encoded by STY1905.
- 2-phospho-4-(cytidine 5-diphospho)-2-C-methyl-D-erythritol => 2-C-methyl-D-erythritol 2,4-cyclodiphosphate + CMP in the cytosol. 2-C-methyl-D-erythritol 2,4-cyclodiphosphate synthase (EC 4.6.1.12), encoded by STY3054.
- 2-C-methyl-D-erythritol 2,4-cyclodiphosphate + Nicotinamide adenine dinucleotide - reduced => 1-hydroxy-2-methyl-2-(E)-butenyl 4-diphosphate + Water + Nicotinamide adenine dinucleotide in the cytosol. 2C-methyl-D-erythritol 2,4 cyclodiphosphate dehydratase (EC 1.17.7.1), encoded by STY2768.
- 1-hydroxy-2-methyl-2-(E)-butenyl 4-diphosphate + proton + Nicotinamide adenine dinucleotide - reduced => Dimethylallyl diphosphate + Water + Nicotinamide adenine dinucleotide in the cytosol. 1-hydroxy-2-methyl-2-(E)-butenyl 4-diphosphate reductase (dmpp) (EC 1.17.1.2), encoded by NP_454660.1 or STY0058.
- Aspulvinone E + 2 Dimethylallyl diphosphate <=> Aspulvinone H + 2 Diphosphate in the cytosol. Dimethylallyl-diphosphate:aspulvinone-E dimethylallyltransferase, encoded by STY4430.
- 1-hydroxy-2-methyl-2-(E)-butenyl 4-diphosphate + proton + Nicotinamide adenine dinucleotide phosphate - reduced <=> Dimethylallyl diphosphate + Water + Nicotinamide adenine dinucleotide phosphate in the cytosol. 4-hydroxy-3-methylbut-2-enyl diphosphate reductase (NADP), reversible (EC 1.17.1.2), encoded by STY0058 or NP_454660.1.
- Dimethylallyl diphosphate + Leachianone G <=> Diphosphate + Sophoraflavanone G in the cytosol. dimethylallyl-diphosphate:leachianone-G 2-dimethylallyltransferase, encoded by STY4717.
- Dimethylallyl diphosphate + Naringenin <=> Flavaprenin + Diphosphate in the cytosol. dimethylallyl-diphosphate:naringenin 8-dimethylallyltransferase, encoded by STY3780 or NP_457962.1.
- 1-hydroxy-2-methyl-2-(E)-butenyl 4-diphosphate + proton + Nicotinamide adenine dinucleotide - reduced => Water + Isopentenyl diphosphate + Nicotinamide adenine dinucleotide in the cytosol. 1-hydroxy-2-methyl-2-(E)-butenyl 4-diphosphate reductase (ipdp) (EC 1.17.1.2), encoded by NP_454660.1 or STY0058.
- 2-trans,6-trans,10-trans-geranylgeranyl diphosphate(3-) + Isopentenyl diphosphate => all-trans-Pentaprenyl diphosphate + Diphosphate in the cytosol. geranylgeranyltranstransferase (EC 2.5.1.81), encoded by STY3484.
- Isopentenyl diphosphate + all-trans-Pentaprenyl diphosphate => all-trans-Hexaprenyl diphosphate + Diphosphate in the cytosol. trans-pentaprenyltranstransferase (EC 2.5.1.90), encoded by STY3484.
- all-trans-Hexaprenyl diphosphate + Isopentenyl diphosphate => all-trans-Heptaprenyl diphosphate + Diphosphate in the cytosol. trans-hexaprenyltranstransferase (EC 2.5.1.30), encoded by STY3484.
- all-trans-Heptaprenyl diphosphate + Isopentenyl diphosphate => all-trans-Octaprenyl diphosphate + Diphosphate in the cytosol. all-trans-Heptaprenyltransferase (EC 2.5.1.90), encoded by STY3484.
- 1-hydroxy-2-methyl-2-(E)-butenyl 4-diphosphate + proton + Nicotinamide adenine dinucleotide phosphate - reduced => Water + Isopentenyl diphosphate + Nicotinamide adenine dinucleotide phosphate in the cytosol. isopentenyl-diphosphateNAD(P)+ oxidoreductase (EC 1.17.1.2), encoded by NP_454660.1 or STY0058.
- 4-hydroxybenzoate + all-trans-Nonaprenyl diphosphate; solanesyl diphosphate <=> Nonaprenyl-4-hydroxybenzoate + Diphosphate in the cytosol. solanesyl-diphosphate:4-hydroxybenzoate nonaprenyltransferase, encoded by STY4430.